Pyruvate metabolism in Saccharomyces cerevisiae S288C
Subsystem of The Consensus Genome-Scale Metabolic Model of Yeast (hongzhonglu/digital_cell_course), a genome-scale metabolic model of Saccharomyces cerevisiae S288C. It holds 12 reactions and 14 genes.

- acetate + ATP + CoA => acetyl-CoA + AMP + diphosphate in the cytoplasm. acetyl-CoA synthetase (EC 6.2.1.1), encoded by ACS1 or ACS2. PMID 8910545. KEGG R00235; MetaNetX MNXR95413.
- acetate + ATP + CoA => acetyl-CoA + AMP + diphosphate in the mitochondrion. acetyl-CoA synthetase (EC 6.2.1.1), encoded by ACS1. KEGG R00235; MetaNetX MNXR95413.
- 2-oxoglutarate + acetyl-CoA + H2O => CoA + H+ + homocitrate in the mitochondrion. homocitrate synthase (EC 2.3.3.14), encoded by LYS21 or LYS20. KEGG R00271; MetaNetX MNXR141692. MetaNetX ID curated (PR #220)
- 2-oxoglutarate + acetyl-CoA + H2O => CoA + H+ + homocitrate in the nucleus. homocitrate synthase (EC 2.3.3.14), encoded by LYS21 or LYS20. KEGG R00271; MetaNetX MNXR141692. MetaNetX ID curated (PR #220)
- (R)-S-lactoylglutathione + H2O => (R)-lactate + glutathione + H+ in the mitochondrion. hydroxyacylglutathione hydrolase (EC 3.1.2.6), encoded by GLO4. KEGG R01736; MetaNetX MNXR100353.
- H+ + methylglyoxal + NADPH => (S)-lactaldehyde + NADP(+) in the cytoplasm. L-lactaldehyde:NADP+ 1-oxidoreductase (EC 1.1.1.-, 1.1.1.21, 1.1.1.265, 1.1.1.283), encoded by GRE3 or GRE2. PMID 12722185. KEGG R02260; MetaNetX MNXR101010.
- (S)-lactaldehyde + H2O + NAD => (S)-lactate + 2 H+ + NADH in the cytoplasm. lactaldehyde dehydrogenase, encoded by GRE2. PMID 3908097. KEGG R01446; MetaNetX MNXR101018.
- (S)-malate + NAD => CO2 + NADH + pyruvate in the mitochondrion. malic enzyme (NAD) (EC 1.1.1.38), encoded by MAE1. PMID 9603875, 15491864, 22851014. KEGG R00214; MetaNetX MNXR101446.
- pyruvate + 2-hydroxyglutarate => (R)-lactate + 2-oxoglutarate in the mitochondrion. (R)-2-hydroxyglutarate:pyruvate oxidoreductase (EC 1.1.99.40), encoded by DLD2 or DLD3. Rhea 51608; KEGG R11593; MetaNetX MNXR169718.
- ATP + bicarbonate + pyruvate => ADP + H+ + oxaloacetate + phosphate in the cytoplasm. pyruvate carboxylase (EC 6.4.1.1), encoded by PYC2 or PYC1. KEGG R00344; MetaNetX MNXR102391.
- (R)-S-lactoylglutathione + H2O => (R)-lactate + glutathione + H+ in the cytoplasm. hydroxyacylglutathione hydrolase (EC 3.1.2.6), encoded by GLO2. KEGG R01736; MetaNetX MNXR100353.
- glutathione + methylglyoxal => (R)-S-lactoylglutathione in the cytoplasm. lactoylglutathione lyase (EC 4.4.1.5), encoded by GLO1. KEGG R02530; MetaNetX MNXR100355.